Biosynthesis of various plant secondary metabolites - Janthinobacterium sp. 17J80-10
KEGG pathway jaj00999
Organism: Janthinobacterium sp. 17J80-10 (Prokaryotes > Bacteria > Betaproteobacteria > Janthinobacterium)
Derived from the reference map by orthology, which does not show that the pathway is active here.
Class: Metabolism > Biosynthesis of other secondary metabolites

## Reactions
L-Methionine => S-Adenosyl-L-methionine. Orthophosphate + Diphosphate + S-Adenosyl-L-methionine <=> ATP + L-Methionine + H2O (R00177, EC 2.5.1.6). Catalysed by S-adenosylmethionine synthetase: EKL02_03345.
3-Dehydroshikimate => 3,5-Dehydroshikimate. 3-Dehydroshikimate + NADP+ <=> 3,5-Dehydroshikimate + NADPH + H+ (R12885, EC 1.1.1.25). Catalysed by shikimate dehydrogenase: EKL02_04695.
